Streptomycin biosynthesis in Rubrivivax gelatinosus IL144
Subsystem of KBase model GCF_000284255.1, a genome-scale metabolic model of Rubrivivax gelatinosus IL144. It holds 7 reactions and 9 genes.
The model file names no subsystems; reactions are grouped by the subsystem or pathway that their identifiers have in BiGG, VMH, KEGG or MetaCyc, so a group may be only a fragment of its pathway.

reaction | equation | compartment | EC | gene rule | PMID
rxn01675_c0: dTTP:alpha-D-glucose-1-phosphate thymidylyltransferase | Glucose-1-phosphate + TTP <-> PPi + dTDPglucose | cytosol | 2.7.7.24 | RGE_RS20180 and RGE_RS21880 | -
rxn01997_c0: dTDPglucose 4,6-hydro-lyase | dTDPglucose -> H2O + dTDP-4-oxo-6-deoxy-D-glucose | cytosol | 4.2.1.46 | RGE_RS20190 | -
rxn02000_c0: dTDP-4-dehydro-6-deoxy-D-glucose 3,5-epimerase | dTDP-4-oxo-6-deoxy-D-glucose <-> dTDP-4-oxo-L-rhamnose | cytosol | 5.1.3.13 | RGE_RS20175 | -
rxn02003_c0: dTDP-6-deoxy-L-mannose:NADP+ 4-oxidoreductase | NADP + dTDP-rhamnose <-> NADPH + H+ + dTDP-4-oxo-L-rhamnose | cytosol | 1.1.1.133 | RGE_RS20185 | -
rxn00883_c0: 1D-myo-Inositol 3-phosphate phosphohydrolase | H2O + Inositol 3-phosphate -> Phosphate + L-Inositol | cytosol | 3.1.3.25 | RGE_RS07450 | -
rxn00879_c0: myo-Inositol:NAD+ 2-oxidoreductase | NAD + L-Inositol <-> NADH + H+ + 2-Inosose | cytosol | 1.1.1.18 | RGE_RS11785 | -
rxn00216_c0: ATP:D-glucose 6-phosphotransferase | ATP + D-Glucose <-> ADP + H+ + D-glucose-6-phosphate | cytosol | 2.7.1.1, 2.7.1.2 | RGE_RS01245 and RGE_RS01250 | -